Phosphonate and phosphinate metabolism in Lactiplantibacillus plantarum
Subsystem of Lactobacillus plantarum strain GB-LP1 (Tjmoutinho/Lactobacillus), a genome-scale metabolic model of Lactiplantibacillus plantarum. It holds 3 reactions and 3 genes.
The model file names no subsystems; reactions are grouped by the subsystem or pathway that their identifiers have in BiGG, VMH, KEGG or MetaCyc, so a group may be only a fragment of its pathway.

- CTP + Ciliatine <=> PPi + H+ + CMPciliatine in the cytosol. CTP:ethanolamine-phosphate cytidylyltransferase (EC 2.7.7.14), encoded by 1590_._551_._peg_._1222.
- Pyruvate + Ciliatine <=> L-Alanine + Phosphonoacetaldehyde in the cytosol. (2-Aminoethyl)phosphonate:pyruvate aminotransferase (EC 2.6.1.37), encoded by 1590_._551_._peg_._547.
- H2O + Phosphonoacetaldehyde => Phosphate + H+ + Acetaldehyde in the cytosol. 2-Phosphonoacetaldehyde phosphonohydrolase (EC 3.11.1.1), encoded by 1590_._551_._peg_._548.